1340842.3 (emmamglass/PATHGENN): Propanoate metabolism
Organism: Campylobacter jejuni subsp. jejuni str. RM3420
8 reactions and 7 genes.
The model file names no subsystems; reactions are grouped by the subsystem or pathway that their identifiers have in BiGG, VMH, KEGG or MetaCyc, so a group may be only a fragment of its pathway.
Identifiers like cjn:ICDCCJ07001_626 are KEGG genes, often of other species, which seem to stand in for this genome's matching genes.

- Propionate + ATP ⇌ Propionyl phosphate + ADP in the cytosol. ATP:propanoate phosphotransferase (EC 2.7.2.1, 2.7.2.15), encoded by cjn:ICDCCJ07001_626.
- Phosphate + Propionyl-CoA ⇌ CoA + Propionyl phosphate in the cytosol. PTAALT-RXN (EC 2.3.1.-, 2.3.1.222, 2.3.1.8), encoded by cji:CJSA_0652.
- 2-Methylcitrate ⇌ cis-2-Methylaconitate + H2O in the cytosol. 2-Hydroxybutane-1,2,3-tricarboxylate hydro-lyase (EC 4.2.1.79), encoded by mro:MROS_2219.
- H2O + cis-2-Methylaconitate ⇌ Methylisocitrate in the cytosol. 2-Methylisocitrate Dehydratase (EC 4.2.1.99), encoded by cjn:ICDCCJ07001_804.
- 2-Hydroxybutyrate + NAD ⇌ NADH + H+ + 2-Oxobutyrate in the cytosol. 2-Hydroxybutyrate:NAD+ oxidoreductase (EC 1.1.1.27), encoded by cjer:H730_06775.
- 1-Aminocyclopropane-1-carboxylate + H2O ⇌ NH3 + 2-Oxobutyrate in the cytosol. 1-Aminocyclopropane-1-Carboxylate Deaminase (EC 3.5.99.7, 4.1.99.4-), encoded by cjj:CJJ81176_0628.
- ATP + Propionate → Propionyladenylate + PPi in the cytosol. ATP:propanoate adenyltransferase (EC 6.2.1.1, 6.2.1.17), encoded by cje:Cj1537c.
- CoA + Propionyladenylate ⇌ AMP + H+ + Propionyl-CoA in the cytosol. Propionyladenylate:Coa Propionyltransferase (EC 6.2.1.1, 6.2.1.17), encoded by cje:Cj1537c.